One subsystem of model.sbml (mishakula-group/BioEMMA_article), a genome-scale metabolic model of an organism or community that the file does not name: 3 reactions and 5 genes.
The model file names no subsystems; reactions are grouped by the subsystem or pathway that their identifiers have in BiGG, VMH, KEGG or MetaCyc, so a group may be only a fragment of its pathway.

1. (5-Glutamyl)-peptide:amino-acid 5-glutamyltransferase, EC 2.3.2.2
   L-Glutamate + L-3-Cyanoalanine ⇌ H2O + gamma-Glutamyl-beta-cyanoalanine  (cytosol)
   Genes: eco:b3447

2. (R)-Prunasin beta-D-glucohydrolase, EC 3.2.1.118
   H2O + (R)-Prunasin ⇌ Mandelonitrile + ALPHA-D-GLUCOSE  (cytosol)
   Genes: lxy:O159_27230 or noa:BKM31_32915 or now:GBF35_11770 or eco:b2132

3. amygdalin beta-glucosidase, EC 3.2.1.117
   (R)-Prunasin + ALPHA-D-GLUCOSE ⇌ H2O + (R)-Amygdalin  (cytosol)
   Genes: lxy:O159_27230 or noa:BKM31_32915 or now:GBF35_11770 or eco:b2132

Subsystem: Cyanoamino acid metabolism